# Mismatch repair - Burkholderia pseudomallei 1026b
KEGG pathway bpz03430
Organism: Burkholderia pseudomallei 1026b (Prokaryotes > Bacteria > Betaproteobacteria > Burkholderia)
Genes are placed on KEGG's reference pathway by orthology. The organism may not use every step.
Only part of this genome's gene assignments is listed here.
Class: Genetic Information Processing > Replication and repair

## Genes
ligA (BP1026B_I1232): DNA ligase, NAD-dependent [K01972; EC 6.5.1.2]
dnaE (BP1026B_I2420): DNA polymerase III, alpha subunit, form 1 [K02337; EC 2.7.7.7]
dnaN (BP1026B_I0076): DNA polymerase III subunit beta [K02338; EC 2.7.7.7]
BP1026B_I2575: DNA polymerase III subunit chi [K02339; EC 2.7.7.7]
holA (BP1026B_I0374): DNA polymerase III subunit delta [K02340; EC 2.7.7.7]
BP1026B_I1372: DNA polymerase III delta prime subunit [K02341; EC 2.7.7.7]
BP1026B_I0753: DNA polymerase/helicase [K02342; EC 2.7.7.7]
dnaQ (BP1026B_I2198): DNA polymerase III subunit epsilon [K02342; EC 2.7.7.7]
dnaX (BP1026B_I1433): DNA polymerase III subunits gamma and tau [K02343; EC 2.7.7.7]
ssb (BP1026B_I2948): single-stranded DNA-binding protein [K03111]
mutS (BP1026B_I1080): DNA mismatch repair protein MutS [K03555]
mutL (BP1026B_I0495): DNA mismatch repair protein MutL [K03572]
xseA (BP1026B_I2668): exodeoxyribonuclease VII large subunit [K03601; EC 3.1.11.6]
xseB (BP1026B_II1891): exodeoxyribonuclease VII small subunit [K03602; EC 3.1.11.6]
BP1026B_I1948: DNA helicase II [K03657; EC 5.6.2.4]
BP1026B_I1124: Site-specific DNA methylase [K06223; EC 2.1.1.72]
BP1026B_I2091: Site-specific DNA methylase [K06223; EC 2.1.1.72]
BP1026B_I1051: single-stranded-DNA-specific exonuclease RecJ [K07462; EC 3.1.-.-]
